blankName (saracardoso/Metabolic_Models): Glycosphingolipid biosynthesis-ganglio series
Organism: Homo sapiens
32 reactions and 24 genes.

1. MAR00815, EC 2.4.1.92
   LacCer pool + UDP-N-acetyl-D-galactosamine => GA2 + H+ + UDP  (cytosol)
   Genes: B4GALNT1

2. MAR00816, EC 2.4.1.62
   GA2 + UDP-galactose => GA1 + H+ + UDP  (cytosol)
   Genes: B3GALT4 Closed in the default model.

3. MAR00817, EC 2.4.99.4
   CMP-N-acetylneuraminate + GA1 => CMP + GM1b + H+  (cytosol)
   Genes: ST3GAL1 or ST3GAL4 or ST3GAL2 Closed in the default model.

4. MAR00822, EC 2.4.99.-
   CMP-N-acetylneuraminate + GM1b => CMP + GD1c + H+  (cytosol)
   Genes: ST8SIA5 Closed in the default model.

5. MAR00823, EC 2.4.99.-, 2.4.99.7
   CMP-N-acetylneuraminate + GM1b => CMP + GD1a + H+  (cytosol)
   Genes: ST6GALNAC5 or ST6GALNAC4 or ST6GALNAC6 or ST6GALNAC3 Closed in the default model.

6. MAR00838, EC 3.2.1.18
   GD1a + H2O => GM1 + N-acetylneuraminate  (cytosol)
   Genes: NEU2 or NEU3 or NEU4 or NEU1 Closed in the default model.

7. MAR00830, EC 3.2.1.23
   GM1 + H2O => galactose + GM2  (cytosol)
   Genes: LCT and GLB1L and GLB1 and TMPPE Closed in the default model.

8. MAR00828, EC 3.2.1.52
   GM2 + H2O => GM3 + N-acetylgalactosamine  (cytosol)
   Genes: HEXB or HEXD or HEXA

9. MAR00825, EC 3.2.1.18
   GM3 + H2O => LacCer pool + N-acetylneuraminate  (cytosol)
   Genes: NEU2 or NEU3 or NEU4 or NEU1 Closed in the default model.

10. MAR00824, EC 2.4.99.9
   CMP-N-acetylneuraminate + LacCer pool => CMP + GM3 + H+  (cytosol)
   Genes: ST3GAL5 Closed in the default model.

11. MAR00827, EC 2.4.1.92
   GM3 + UDP-N-acetyl-D-galactosamine => GM2 + H+ + UDP  (cytosol)
   Genes: B4GALNT1

12. MAR00829, EC 2.4.1.62
   GM2 + UDP-galactose => GM1 + H+ + UDP  (cytosol)
   Genes: B3GALT4 Closed in the default model.

13. MAR00837, EC 2.4.99.4
   CMP-N-acetylneuraminate + GM1 => CMP + GD1a + H+  (cytosol)
   Genes: ST3GAL1 or ST3GAL4 or ST3GAL2 Closed in the default model.

14. MAR00839, EC 2.4.99.-
   CMP-N-acetylneuraminate + GD1a => CMP + GT1a + H+  (cytosol)
   Genes: ST8SIA5 Closed in the default model.

15. MAR00854, EC 2.4.99.8
   CMP-N-acetylneuraminate + GT1a => CMP + GQ1b + H+  (cytosol)
   Genes: ST8SIA1 Closed in the default model.

16. MAR00847, EC 3.2.1.18
   GQ1b + H2O => GT1b + N-acetylneuraminate  (cytosol)
   Genes: NEU2 or NEU3 or NEU4 or NEU1

17. MAR00845, EC 3.2.1.18
   GT1b + H2O => GD1b + N-acetylneuraminate  (cytosol)
   Genes: NEU2 or NEU3 or NEU4 or NEU1

18. MAR00844, EC 2.4.99.4
   CMP-N-acetylneuraminate + GD1b => CMP + GT1b + H+  (cytosol)
   Genes: ST3GAL1 or ST3GAL4 or ST3GAL2 Closed in the default model.

19. MAR00846, EC 2.4.99.-
   CMP-N-acetylneuraminate + GT1b => CMP + GQ1b + H+  (cytosol)
   Genes: ST8SIA5 Closed in the default model.

20. MAR00848, EC 2.4.99.-
   CMP-N-acetylneuraminate + GT1b => CMP + GQ1balpha + H+  (cytosol)
   Genes: ST6GALNAC6 Closed in the default model.

21. MAR00853, EC 2.4.99.8
   CMP-N-acetylneuraminate + GD1a => CMP + GT1b + H+  (cytosol)
   Genes: ST8SIA1 Closed in the default model.

22. MAR00852, EC 2.4.99.8
   CMP-N-acetylneuraminate + GM1 => CMP + GD1b + H+  (cytosol)
   Genes: ST8SIA1 Closed in the default model.

23. MAR00850, EC 3.2.1.18
   GM2 + H2O => GA2 + N-acetylneuraminate  (cytosol)
   Genes: NEU2 or NEU3 or NEU4 or NEU1 Closed in the default model.

24. MAR00821, EC 3.2.1.52
   GA2 + H2O => LacCer pool + N-acetylgalactosamine  (cytosol)
   Genes: HEXB or HEXD or HEXA

25. MAR00849, EC 2.4.99.9
   CMP-N-acetylneuraminate + GA2 => CMP + GM2 + H+  (cytosol)
   Genes: ST6GALNAC2 or ST3GAL5 Closed in the default model.

26. MAR00851, EC 2.4.99.8
   CMP-N-acetylneuraminate + GM2 => CMP + GD2 + H+  (cytosol)
   Genes: ST8SIA1 Closed in the default model.

27. MAR00843, EC 2.4.1.62
   GD2 + UDP-galactose => GD1b + H+ + UDP  (cytosol)
   Genes: B3GALT4 Closed in the default model.

28. MAR00841, EC 2.4.99.8
   CMP-N-acetylneuraminate + GM3 => CMP + GD3 + H+  (cytosol)
   Genes: ST8SIA1 Closed in the default model.

29. MAR00842, EC 2.4.1.92
   GD3 + UDP-N-acetyl-D-galactosamine => GD2 + H+ + UDP  (cytosol)
   Genes: B4GALNT1 Closed in the default model.

30. MAR00855, EC 2.4.99.8, 2.4.99.-
   CMP-N-acetylneuraminate + GD3 => CMP + GT3 + H+  (cytosol)
   Genes: ST8SIA5 or ST8SIA1 Closed in the default model.

31. MAR00819, EC 3.2.1.23
   GA1 + H2O => GA2 + galactose  (cytosol)
   Genes: LCT and GLB1L and GLB1 and TMPPE Closed in the default model.

32. MAR00820, EC 2.4.99.9
   CMP-N-acetylneuraminate + GA1 => CMP + GM1 + H+  (cytosol)
   Genes: ST3GAL5 Closed in the default model.

Genes: B4GALNT1, B3GALT4, ST3GAL1, ST3GAL4, ST3GAL2, LCT, GLB1L, GLB1, TMPPE, ST3GAL5, HEXB, HEXD, HEXA, ST8SIA5, ST6GALNAC5, ST6GALNAC4, ST6GALNAC6, ST6GALNAC3, NEU2, NEU3, NEU4, NEU1, ST8SIA1, ST6GALNAC2